Citrus_clementina_SEED_model (dengxiao01/model_contorl): Alanine, aspartate and glutamate metabolism
Organism: Citrus x clementina
21 reactions and 23 genes.
The model file names no subsystems; reactions are grouped by the subsystem or pathway that their identifiers have in BiGG, VMH, KEGG or MetaCyc, so a group may be only a fragment of its pathway.

reaction | equation | compartment | EC | gene rule | PMID
L-Alanine:2-oxoglutarate aminotransferase | 2-Oxoglutarate + L-Alanine ⇌ Pyruvate + L-Glutamate | mitochondria_0 | 2.6.1.2 | Ciclev10025334m or Ciclev10031381m | -
L-Alanine:glyoxylate aminotransferase | L-Alanine + Glyoxalate ⇌ Pyruvate + Glycine | mitochondria_0 | 2.6.1.44 | Ciclev10011621m or Ciclev10025514m or Ciclev10031381m | -
L-Glutamate:ammonia ligase (ADP-forming) | ATP + NH3 + L-Glutamate → ADP + Phosphate + L-Glutamine + H+ | mitochondria_0 | 6.3.1.2 | Ciclev10011785m or Ciclev10005007m or Ciclev10031939m | -
L-Aspartate:2-oxoglutarate aminotransferase | 2-Oxoglutarate + L-Aspartate ⇌ L-Glutamate + Oxaloacetate | mitochondria_0 | 2.6.1.1 | Ciclev10008224m or Ciclev10025279m or Ciclev10008489m or Ciclev10008274m or Ciclev10015347m or Ciclev10011760m or Ciclev10010704m | -
1 pyrroline 5 carboxylate dehydrogenase m0 | 2 H2O + NAD + 1-Pyrroline-5-carboxylate ⇌ NADH + L-Glutamate + H+ | mitochondria_0 | 1.5.1.12 | Ciclev10019562m | -
L-Alanine:2-oxoglutarate aminotransferase | 2-Oxoglutarate + L-Alanine ⇌ Pyruvate + L-Glutamate | peroxisome_0 | 2.6.1.2 | Ciclev10025334m or Ciclev10031381m | -
L-Alanine:glyoxylate aminotransferase | L-Alanine + Glyoxalate ⇌ Pyruvate + Glycine | peroxisome_0 | 2.6.1.44 | Ciclev10011621m or Ciclev10025514m or Ciclev10031381m | -
L-Aspartate:2-oxoglutarate aminotransferase | 2-Oxoglutarate + L-Aspartate ⇌ L-Glutamate + Oxaloacetate | peroxisome_0 | 2.6.1.1 | Ciclev10008224m or Ciclev10025279m or Ciclev10008489m or Ciclev10008274m or Ciclev10015347m or Ciclev10011760m or Ciclev10010704m | -
L-Alanine:glyoxylate aminotransferase | L-Alanine + Glyoxalate ⇌ Pyruvate + Glycine | stroma_0 | 2.6.1.44 | Ciclev10011621m or Ciclev10025514m or Ciclev10031381m | -
L-Alanine:2-oxoglutarate aminotransferase | 2-Oxoglutarate + L-Alanine ⇌ Pyruvate + L-Glutamate | stroma_0 | 2.6.1.2 | Ciclev10025334m or Ciclev10031381m | -
L-glutamate:NAD+ oxidoreductase (transaminating) | NAD + 2 L-Glutamate ⇌ NADH + 2-Oxoglutarate + L-Glutamine + H+ | stroma_0 | 1.4.1.14 | Ciclev10004120m | -
L-Aspartate:2-oxoglutarate aminotransferase | 2-Oxoglutarate + L-Aspartate ⇌ L-Glutamate + Oxaloacetate | stroma_0 | 2.6.1.1 | Ciclev10008224m or Ciclev10025279m or Ciclev10008489m or Ciclev10008274m or Ciclev10015347m or Ciclev10011760m or Ciclev10010704m | -
L-Glutamate:ammonia ligase (ADP-forming) | ATP + NH3 + L-Glutamate → ADP + Phosphate + L-Glutamine + H+ | stroma_0 | 6.3.1.2 | Ciclev10011785m or Ciclev10005007m or Ciclev10031939m | -
L-Citrulline:L-aspartate ligase (AMP-forming) | ATP + L-Aspartate + Citrulline → PPi + AMP + 2 H+ + L-Argininosuccinate | stroma_0 | 6.3.4.5 | Ciclev10019860m | -
2 Nomega L argininosuccinate arginine lyase fumarate forming d0 | L-Argininosuccinate ⇌ L-Arginine + Fumarate | stroma_0 | 4.3.2.1 | Ciclev10000871m | -
L-Glutamate:NADP+ oxidoreductase (deaminating) | H2O + NADP + L-Glutamate ⇌ NADPH + NH3 + 2-Oxoglutarate + H+ | cytosol_0 | 1.4.1.3, 1.4.1.4 | Ciclev10025274m | -
L-Alanine:2-oxoglutarate aminotransferase | 2-Oxoglutarate + L-Alanine ⇌ Pyruvate + L-Glutamate | cytosol_0 | 2.6.1.2 | Ciclev10025334m or Ciclev10031381m | -
L-Glutamate:ammonia ligase (ADP-forming) | ATP + NH3 + L-Glutamate → ADP + Phosphate + L-Glutamine + H+ | cytosol_0 | 6.3.1.2 | Ciclev10011785m or Ciclev10005007m or Ciclev10031939m | -
L-Glutamine amidohydrolase | H2O + L-Glutamine → NH3 + L-Glutamate | cytosol_0 | 3.5.1.2, 3.5.1.38, 6.3.5.4 | Ciclev10019024m or Ciclev10024991m | -
L-Aspartate:2-oxoglutarate aminotransferase | 2-Oxoglutarate + L-Aspartate ⇌ L-Glutamate + Oxaloacetate | cytosol_0 | 2.6.1.1 | Ciclev10008224m or Ciclev10025279m or Ciclev10008489m or Ciclev10008274m or Ciclev10015347m or Ciclev10011760m or Ciclev10010704m | -
L-aspartate:L-glutamine amido-ligase (AMP-forming) | H2O + ATP + L-Aspartate + L-Glutamine → PPi + AMP + L-Glutamate + 2 H+ + L-Asparagine | cytosol_0 | 6.3.5.4 | Ciclev10025269m or Ciclev10028078m | -